Glycine and Serine Metabolism in an organism or community that the file does not name
Subsystem of CL_bin_12_pep (JianfengLiu1/Biohydrogen_GEMs_iMeta), a genome-scale metabolic model of an organism or community that the file does not name. It holds 4 reactions and 1 gene.
The model file names no subsystems; reactions are grouped by the subsystem or pathway that their identifiers have in BiGG, VMH, KEGG or MetaCyc, so a group may be only a fragment of its pathway.

- 4-Hydroxy-L-threonine <=> Glycolaldehyde + Glycine in the cytosol. 4-hydroxy-L-threonine aldolase, no gene assigned.
- L-Serine + 5,6,7,8-Tetrahydrofolate <=> Glycine + H2O + 5,10-Methylenetetrahydrofolate in the cytosol. Glycine hydroxymethyltransferase, reversible (EC 2.1.2.1), no gene assigned.
- Nicotinamide adenine dinucleotide phosphate + D-Serine <=> 2-Aminomalonate semialdehyde + H+ + Nicotinamide adenine dinucleotide phosphate - reduced in the cytosol. D-serine dehydrogenase, encoded by CL_bin_12_GM000022.
- Nicotinamide adenine dinucleotide phosphate + L-Serine <=> 2-Aminomalonate semialdehyde + H+ + Nicotinamide adenine dinucleotide phosphate - reduced in the cytosol. L-serine dehydrogenase (EC 1.1.1.276), encoded by CL_bin_12_GM000022.